Generated by homology with MetaCyc database (JunGeng/Microbiota-D3): factor 430 biosynthesis
Organism: Pseudocoprococcus catus
3 reactions and 1 gene.

1. uroporphyrinogen-III C-methyltransferase;uroporphyrin-III (C2)-methyltransferase;S-adenosyl-L-methionine:uroporphyrinogen-III C-methyltransferase;uroporphyrinogen-III (C2)-methyltransferase
   S-Adenosyl-L-methionine + uroporphyrinogen-III => S-adenosyl-L-homocysteine + precorrin-1 + H+  (system)
   Genes: WP_117527098.1

2. uroporphyrinogen-III (C7)-methyltransferase;uroporphyrin-III (C7)-methyltransferase;precorrin-1 C-methyltransferase;S-adenosyl-L-methionine:precorrin-1 C-methyltransferase
   precorrin-1 + S-Adenosyl-L-methionine => S-adenosyl-L-homocysteine + precorrin-2  (system)
   Genes: WP_117527098.1

3. precorrin-2 dehydrogenase, EC 1.3.1.76
   precorrin-2 + NAD+ => NADH + 2 H+ + sirohydrochlorin  (system)
   Genes: WP_117527098.1